Fructose and mannose metabolism in Burkholderia cepacia GG4
Subsystem of Path2Models BMID000000142281, a genome-scale metabolic model of Burkholderia cepacia GG4. It holds 11 reactions and 11 genes.
The model assigns no subsystems; reactions are grouped by the KEGG pathway of their KEGG reaction, so a group may be only a fragment of its pathway. Arrows are two-way because the pipeline did not curate directions.

1. D-fructose-1,6-bisphosphate D-glyceraldehyde-3-phosphate-lyase (glycerone-phosphate-forming) (MNXR2184_i), EC 4.1.2.13
   D-fructofuranose 1,6-bisphosphate(4-) ⇌ D-glyceraldehyde 3-phosphate + glycerone phosphate  (intracellular)
   Genes: GEM_0807

2. D-glyceraldehyde-3-phosphate aldose-ketose-isomerase (MNXR5115_i), EC 5.3.1.1
   glycerone phosphate ⇌ D-glyceraldehyde 3-phosphate  (intracellular)
   Genes: GEM_1159

3. D-Fructose 1-phosphate D-glyceraldehyde-3-phosphate-lyase (MNXR2185_i), EC 4.1.2.13
   D-glyceraldehyde + glycerone phosphate ⇌ D-fructofuranose 1-phosphate(2-)  (intracellular)
   Genes: GEM_0807

4. D-Fructose-1,6-bisphosphate 1-phosphohydrolase (MNXR39683_i), EC 3.1.3.11
   H2O + D-fructofuranose 1,6-bisphosphate(4-) ⇌ beta-D-fructofuranose 6-phosphate(2-) + phosphate  (intracellular)
   Genes: GEM_2506

5. ATP:D-fructose 6-phosphotransferase (MNXR35952_i), EC 2.7.1.1, 2.7.1.4
   H(+) + ADP + beta-D-fructofuranose 6-phosphate(2-) ⇌ beta-D-fructofuranose + ATP  (intracellular)
   Genes: GEM_0467 or GEM_0836 or GEM_1893

6. D-Mannitol:NAD+ 2-oxidoreductase (MNXR56588_i), EC 1.1.1.11, 1.1.1.67
   H(+) + NADH(2-) + beta-D-fructofuranose ⇌ D-mannitol + NAD(+)  (intracellular)
   Genes: GEM_0845

7. D-mannose-6-phosphate aldose-ketose-isomerase (MNXR35641_i), EC 5.3.1.8
   beta-D-fructofuranose 6-phosphate(2-) ⇌ D-mannopyranose 6-phosphate(2-)  (intracellular)
   Genes: GEM_5713

8. D-mannose 6-phosphate 1,6-phosphomutase (MNXR4351_i), EC 5.4.2.8
   alpha-D-mannose 1-phosphate(2-) ⇌ D-mannopyranose 6-phosphate(2-)  (intracellular)
   Genes: GEM_2630

9. ATP:D-fructose-6-phosphate 1-phosphotransferase (MNXR39694_i), EC 2.7.1.11
   H(+) + D-fructofuranose 1,6-bisphosphate(4-) + ADP ⇌ ATP + beta-D-fructofuranose 6-phosphate(2-)  (intracellular)
   Genes: GEM_2506

10. diphosphate:D-fructose-6-phosphate 1-phosphotransferase (MNXR39690_i), EC 2.7.1.90
   H(+) + D-fructofuranose 1,6-bisphosphate(4-) + phosphate ⇌ diphosphate(3-) + beta-D-fructofuranose 6-phosphate(2-)  (intracellular)
   Genes: GEM_2506

11. GDP-mannose 4,6-hydro-lyase (GDP-4-dehydro-6-deoxy-D-mannose-forming) (MNXR2783_i), EC 4.2.1.47
   H2O + GDP-4-dehydro-6-deoxy-alpha-D-mannose(2-) ⇌ GDP-alpha-D-mannose  (intracellular)
   Genes: GEM_2645 or GEM_4793